A KEGG organism pathway
Organism: Dickeya aquatica (Prokaryotes > Bacteria > Enterobacteria > Dickeya) (part 6 of 9)
Derived from the reference map by orthology, which does not show that the pathway is active here.

## Further reactions
* D-Glycerate <=> 2-Phospho-D-glycerate. D-Glycerate + ATP <=> 2-Phospho-D-glycerate + ADP (R08572, EC 2.7.1.165). Catalysed by glycerate 2-kinase: garK (DAQ1742_03554).
* 2-Phosphoglycolate <=> Glycolate. 2-Phosphoglycolate + H2O <=> Glycolate + Orthophosphate (R01334, EC 3.1.3.18). Catalysed by phosphoglycolate phosphatase: DAQ1742_00821, gph (DAQ1742_04122), indB (DAQ1742_04344).
* Hydroxypyruvate <=> D-Glycerate. D-Glycerate + NADP+ <=> Hydroxypyruvate + NADPH + H+ (R01392, EC 1.1.1.79, 1.1.1.81). Catalysed by glyoxylate/hydroxypyruvate/2-ketogluconate reductase: tkrA.
* Uridine <=> alpha-D-Ribose 1-phosphate. Uridine + Orthophosphate <=> Uracil + alpha-D-Ribose 1-phosphate (R01876, EC 2.4.2.2, 2.4.2.3). Catalysed by uridine phosphorylase: udp (DAQ1742_00245); purine/pyrimidine-nucleoside phosphorylase: yaiE.
* Cob(II)yrinate a,c diamide <=> Adenosyl cobyrinate a,c diamide. 2 ATP + 2 Cob(II)yrinate a,c diamide + [Reduced NADPH---hemoprotein reductase] <=> 2 Triphosphate + 2 Adenosyl cobyrinate a,c diamide + [Oxidized NADPH---hemoprotein reductase] (R12184, EC 2.5.1.17). Catalysed by cob(I)alamin adenosyltransferase: btuR (DAQ1742_02223).
* 5-Carboxy-2-pentenoyl-CoA <=> (3S)-3-Hydroxyadipyl-CoA. 5-Carboxy-2-pentenoyl-CoA + H2O <=> (3S)-3-Hydroxyadipyl-CoA (R06942, EC 4.2.1.17). Catalysed by 3-hydroxyacyl-CoA dehydrogenase / enoyl-CoA hydratase / 3-hydroxybutyryl-CoA epimerase: fadJ; 3-hydroxyacyl-CoA dehydrogenase / enoyl-CoA hydratase / 3-hydroxybutyryl-CoA epimerase / enoyl-CoA isomerase: fadB.
* (3S)-3-Hydroxyadipyl-CoA <=> 3-Oxoadipyl-CoA. (3S)-3-Hydroxyadipyl-CoA + NAD+ <=> 3-Oxoadipyl-CoA + NADH + H+ (R06941, EC 1.1.1.35). Catalysed by 3-hydroxyacyl-CoA dehydrogenase / enoyl-CoA hydratase / 3-hydroxybutyryl-CoA epimerase: fadJ; 3-hydroxyacyl-CoA dehydrogenase / enoyl-CoA hydratase / 3-hydroxybutyryl-CoA epimerase / enoyl-CoA isomerase: fadB.
* 3-Oxoadipyl-CoA <=> Succinyl-CoA. Succinyl-CoA + Acetyl-CoA <=> CoA + 3-Oxoadipyl-CoA (R00829, EC 2.3.1.16). Catalysed by acetyl-CoA acyltransferase: fadA, fadI.
* 3,4-Dihydroxy-L-phenylalanine <=> 4,5-seco-Dopa. 3,4-Dihydroxy-L-phenylalanine + Oxygen <=> 4,5-seco-Dopa (R08836, EC 1.13.11.-). Catalysed by 4,5-DOPA dioxygenase extradiol: ygiD (DAQ1742_00416).
* Coproporphyrin III <=> Fe-coproporphyrin III. Fe-coproporphyrin III + 2 H+ <=> Coproporphyrin III + Fe2+ (R11329, EC 4.99.1.9). Catalysed by protoporphyrin/coproporphyrin ferrochelatase: hemH.
* L-Leucine <=> 4-Methyl-2-oxopentanoate. L-Leucine + 2-Oxoglutarate <=> 4-Methyl-2-oxopentanoate + L-Glutamate (R01090, EC 2.6.1.42). Catalysed by branched-chain amino acid aminotransferase: DAQ1742_02416, ilvE.
* 3-Methylbutanoyl-CoA <=> 3-Methylcrotonyl-CoA. 3-Methylbutanoyl-CoA + FAD <=> 3-Methylcrotonyl-CoA + FADH2 (R04095, EC 1.3.8.7). Catalysed by acyl-CoA dehydrogenase: vfmR, vfmU.
* D-Fructose 6-phosphate <=> D-Mannose 6-phosphate. D-Mannose 6-phosphate <=> D-Fructose 6-phosphate (R00772, EC 5.3.1.8). Catalysed by mannose-6-phosphate isomerase: manA (DAQ1742_02191).
* Oxaloacetate <=> L-Aspartate. L-Aspartate + 2-Oxoglutarate <=> Oxaloacetate + L-Glutamate (R00355, EC 2.6.1.1). Catalysed by aspartate aminotransferase: aspC.
* Pyruvate <=> L-Alanine. L-Alanine + 2-Oxoglutarate <=> Pyruvate + L-Glutamate (R00258, EC 2.6.1.2). Catalysed by alanine-synthesizing transaminase: alaA (DAQ1742_01351).
* N-Acetyl-L-citrulline <=> L-Citrulline. N-Acetyl-L-citrulline + H2O <=> Acetate + L-Citrulline (R09107, EC 3.5.1.16). Catalysed by acetylornithine deacetylase: argE.
* Anthraniloyl-CoA <=> 2-Methylquinolin-4-ol. Anthraniloyl-CoA + 2 Malonyl-CoA <=> 2-Methylquinolin-4-ol + 3 CO2 + 3 CoA (R12049, EC 2.3.1.-). Catalysed by acyl carrier protein: acpP (DAQ1742_02841), DAQ1742_03417.
* Indoleglycerol phosphate <=> Indole. Indoleglycerol phosphate <=> Indole + D-Glyceraldehyde 3-phosphate (R02340, EC 4.2.1.20). Catalysed by tryptophan synthase alpha chain: trpA; tryptophan synthase beta chain: trpB.
* Acetate <=> Acetyl-CoA. ATP + Acetate + CoA <=> AMP + Diphosphate + Acetyl-CoA (R00235, EC 6.2.1.1). Catalysed by acetyl-CoA synthetase: acs (DAQ1742_00774).
* CO2 <=> Formate. CO2 + Hydrogen <=> Formate (R12754, EC 1.17.98.5). Catalysed by formate dehydrogenase (hydrogenase) / hydrogen-dependent carbon dioxide reductase: fdhF (DAQ1742_01476).
* 5,10-Methylenetetrahydrofolate <=> 5-Methyltetrahydrofolate. 5-Methyltetrahydrofolate + NAD+ <=> 5,10-Methylenetetrahydrofolate + NADH + H+ (R07168, EC 1.5.1.54). Catalysed by methylenetetrahydrofolate reductase (NADH): metF (DAQ1742_04287).
* L-4-Hydroxyphenylglycine + L-Arginine + L-Serine <=> Nocardicin G. 5 ATP + 3 L-4-Hydroxyphenylglycine + L-Arginine + L-Serine + H2O <=> 5 AMP + 5 Diphosphate + Nocardicin G + L-4-Hydroxyphenylglycyl-L-arginine (R10880). Catalysed by MbtH protein: ybdZ (DAQ1742_01262).
* Prephenate <=> 3-[(4R)-4-Hydroxycyclohexa-1,5-dien-1-yl]-2-oxopropanoate. Prephenate <=> 3-[(4R)-4-Hydroxycyclohexa-1,5-dien-1-yl]-2-oxopropanoate + CO2 (R10934, EC 4.1.1.100). Catalysed by prephenate decarboxylase: bacA (DAQ1742_03406).
* 3-[(4R)-4-Hydroxycyclohexa-1,5-dien-1-yl]-2-oxopropanoate <=> 3-[(1E,4R)-4-Hydroxycyclohex-2-en-1-ylidene]-2-oxopropanoate (R11065, EC 5.3.3.19). Catalysed by 3-[(4R)-4-hydroxycyclohexa-1,5-dien-1-yl]-2-oxopropanoate isomerase: bacB (DAQ1742_03407).
* 2-[(2-Aminoethylcarbamoyl)methyl]-2-hydroxybutanedioate <=> 2-[(L-Alanin-3-ylcarbamoyl)methyl]-3-(2-aminoethylcarbamoyl)-2-hydroxypropanoate. ATP + 2-[(2-Aminoethylcarbamoyl)methyl]-2-hydroxybutanedioate + L-2,3-Diaminopropanoate <=> AMP + Diphosphate + 2-[(L-Alanin-3-ylcarbamoyl)methyl]-3-(2-aminoethylcarbamoyl)-2-hydroxypropanoate (R12311, EC 6.3.2.55). Catalysed by 2-[(L-alanin-3-ylcarbamoyl)methyl]-3-(2-aminoethylcarbamoyl)-2-hydroxypropanoate/diaminobutyryl-citryl-ethanolamine synthase: acsC (DAQ1742_01514).
* 2-[(L-Alanin-3-ylcarbamoyl)methyl]-3-(2-aminoethylcarbamoyl)-2-hydroxypropanoate <=> Staphyloferrin B. ATP + 2-[(L-Alanin-3-ylcarbamoyl)methyl]-3-(2-aminoethylcarbamoyl)-2-hydroxypropanoate + 2-Oxoglutarate <=> AMP + Diphosphate + Staphyloferrin B (R12312, EC 6.3.2.56). Catalysed by staphyloferrin B/achromobactin synthase: acsA (DAQ1742_01516).
* Cadaverine <=> 5-Aminopentanal. Cadaverine + 2-Oxoglutarate <=> 5-Aminopentanal + L-Glutamate (R12214, EC 2.6.1.82). Catalysed by putrescine aminotransferase: patA (DAQ1742_01506).
* 5-Aminopentanal <=> 5-Aminopentanoate. 5-Aminopentanal + NAD+ + H2O <=> 5-Aminopentanoate + NADH + H+ (R12215, EC 1.2.1.19). Catalysed by aminobutyraldehyde dehydrogenase: patD (DAQ1742_01505).
* Thiamin monophosphate <=> Thiamine. Thiamin monophosphate + H2O <=> Thiamine + Orthophosphate (R02135, EC 3.1.3.100). Catalysed by ribosome biogenesis GTPase / thiamine phosphate phosphatase: rsgA (DAQ1742_03976).
* 5-Hydroxy-2-oxo-4-ureido-2,5-dihydro-1H-imidazole-5-carboxylate <=> (S)-Allantoin. 5-Hydroxy-2-oxo-4-ureido-2,5-dihydro-1H-imidazole-5-carboxylate <=> (S)-Allantoin + CO2 (R06604, EC 4.1.1.97). Catalysed by 2-oxo-4-hydroxy-4-carboxy-5-ureidoimidazoline decarboxylase: DAQ1742_00577.
* (S)-Allantoin <=> Allantoate. (S)-Allantoin + H2O <=> Allantoate (R02425, EC 3.5.2.5). Catalysed by allantoinase: cda (DAQ1742_03484).
* L-Threonine <=> 2-Oxobutanoate. L-Threonine <=> 2-Oxobutanoate + Ammonia (R00996, EC 4.3.1.19). Catalysed by threonine dehydratase: ilvA (DAQ1742_04263); L-serine/L-threonine ammonia-lyase: DAQ1742_03425.
* 7,8-Dihydroneopterin 3'-triphosphate <=> 6-Pyruvoyltetrahydropterin. 7,8-Dihydroneopterin 3'-triphosphate <=> 6-Pyruvoyltetrahydropterin + Triphosphate (R04286, EC 4.2.3.12). Catalysed by 6-pyruvoyltetrahydropterin/6-carboxytetrahydropterin synthase: queD.
* Ammonia <=> L-Glutamine. ATP + L-Glutamate + Ammonia <=> ADP + Orthophosphate + L-Glutamine (R00253, EC 6.3.1.2). Catalysed by glutamine synthetase: glnA (DAQ1742_00030).
* (2R)-3-Sulfolactate <=> 3-Sulfopyruvate. (2R)-3-Sulfolactate + NAD+ <=> 3-Sulfopyruvate + NADH + H+ (R07136, EC 1.1.1.37). Catalysed by malate dehydrogenase: mdh.
* L-Aspartate 4-semialdehyde <=> L-2,4-Diaminobutanoate. L-Glutamate + L-Aspartate 4-semialdehyde <=> 2-Oxoglutarate + L-2,4-Diaminobutanoate (R06977, EC 2.6.1.76). Catalysed by diaminobutyrate-2-oxoglutarate transaminase: acsF (DAQ1742_01508).
* 3-(4-Hydroxyphenyl)pyruvate <=> Homogentisate. 3-(4-Hydroxyphenyl)pyruvate + Oxygen <=> Homogentisate + CO2 (R02521, EC 1.13.11.27). Catalysed by 4-hydroxyphenylpyruvate dioxygenase: hpd (DAQ1742_04448).
* 3-Oxopropanoate <=> Acetyl-CoA. 3-Oxopropanoate + CoA + NAD+ <=> Acetyl-CoA + CO2 + NADH + H+ (R00705, EC 1.2.1.18, 1.2.1.27). Catalysed by malonate-semialdehyde dehydrogenase (acetylating) / methylmalonate-semialdehyde dehydrogenase: iolA (DAQ1742_00798).
* 3-Oxopropanoate <=> Acetyl-CoA. 3-Oxopropanoate + CoA + NADP+ <=> Acetyl-CoA + CO2 + NADPH + H+ (R00706, EC 1.2.1.18). Catalysed by malonate-semialdehyde dehydrogenase (acetylating) / methylmalonate-semialdehyde dehydrogenase: iolA.
* O-Phospho-L-homoserine <=> L-Threonine. O-Phospho-L-homoserine + H2O <=> L-Threonine + Orthophosphate (R01466, EC 4.2.3.1). Catalysed by threonine synthase: thrC (DAQ1742_03896).
* Reduced FMN <=> FMN. Reduced FMN + NAD+ <=> FMN + NADH + H+ (R05705, EC 1.5.1.39, 1.5.1.41). Catalysed by NAD(P)H-flavin reductase: fre (DAQ1742_00264); FMN reductase [NAD(P)H]: nfrA (DAQ1742_00432).
* 1-Dephospho-KDO2-lipid A <=> 1-PEtN-KDO2-lipid A. Phosphatidylethanolamine + 1-Dephospho-KDO2-lipid A <=> Diacylglycerol + 1-PEtN-KDO2-lipid A (R12202, EC 2.7.8.43). Catalysed by lipid A ethanolaminephosphotransferase: pmrC (DAQ1742_04063).
* L-Serine <=> Pyruvate. L-Serine <=> Pyruvate + Ammonia (R00220, EC 4.3.1.17, 4.3.1.19). Catalysed by L-serine dehydratase: sdaB (DAQ1742_01160), sdaA (DAQ1742_02447); threonine dehydratase: ilvA; L-serine/L-threonine ammonia-lyase: DAQ1742_03425.
* 8-Amino-7-(carboxyamino)nonanoate <=> Dethiobiotin. 8-Amino-7-(carboxyamino)nonanoate + ATP <=> Dethiobiotin + ADP + Orthophosphate (R12934, EC 6.3.3.3). Catalysed by dethiobiotin synthetase: bioD, ynfK.
* Decaprenol phosphate + UDP-N-acetyl-D-glucosamine <=> GlcNAc-pyrophosphoryldecaprenol. UDP-N-acetyl-D-glucosamine + Decaprenol phosphate <=> UMP + GlcNAc-pyrophosphoryldecaprenol (R12075, EC 2.7.8.35). Catalysed by UDP-GlcNAc:undecaprenyl-phosphate/decaprenyl-phosphate GlcNAc-1-phosphate transferase: rfe (DAQ1742_04245).
* S-Adenosyl-L-methionine <=> S-Adenosyl-L-homocysteine. S-Adenosyl-L-methionine + DNA cytosine <=> S-Adenosyl-L-homocysteine + 5-Methylcytosine in DNA (R04858, EC 2.1.1.37). Catalysed by DNA (cytosine-5)-methyltransferase 1: macromolecule metabolism (DAQ1742_01909), DAQ1742_02641.
* 1D-myo-Inositol 3-phosphate <=> myo-Inositol. 1D-myo-Inositol 3-phosphate + H2O <=> myo-Inositol + Orthophosphate (R01187, EC 3.1.3.25). Catalysed by myo-inositol-1(or 4)-monophosphatase: suhB (DAQ1742_01088).
* L-Arginine <=> Agmatine. L-Arginine <=> Agmatine + CO2 (R00566, EC 4.1.1.19). Catalysed by arginine decarboxylase: speA (DAQ1742_03926).
* Putrescine <=> gamma-L-Glutamylputrescine. ATP + L-Glutamate + Putrescine <=> ADP + Orthophosphate + gamma-L-Glutamylputrescine (R07414, EC 6.3.1.11). Catalysed by gamma-glutamylputrescine synthase: puuA (DAQ1742_00071).
* (S)-Malate <=> Pyruvate + CO2. (S)-Malate + NADP+ <=> Pyruvate + CO2 + NADPH + H+ (R00216, EC 1.1.1.40). Catalysed by malate dehydrogenase (oxaloacetate-decarboxylating)(NADP+): maeB (DAQ1742_00845).
* sn-Glycerol 3-phosphate <=> 1-Acyl-sn-glycerol 3-phosphate. sn-Glycerol 3-phosphate + Acyl-CoA <=> 1-Acyl-sn-glycerol 3-phosphate + CoA (R00851, EC 2.3.1.15). Catalysed by glycerol-3-phosphate O-acyltransferase: plsB (DAQ1742_00598).
* 1-Acyl-sn-glycerol 3-phosphate <=> Phosphatidate. Phosphatidate + CoA <=> 1-Acyl-sn-glycerol 3-phosphate + Acyl-CoA (R02241, EC 2.3.1.51). Catalysed by 1-acyl-sn-glycerol-3-phosphate acyltransferase: plsC (DAQ1742_00428).
* (S)-1-Pyrroline-5-carboxylate <=> L-Proline. L-Proline + NAD+ <=> (S)-1-Pyrroline-5-carboxylate + NADH + H+ (R01248, EC 1.5.1.2). Catalysed by pyrroline-5-carboxylate reductase: proC.
* 1,6-Anhydro-N-acetyl-beta-muramate <=> N-Acetylmuramic acid 6-phosphate. ATP + 1,6-Anhydro-N-acetyl-beta-muramate + H2O <=> ADP + N-Acetylmuramic acid 6-phosphate (R12755, EC 2.7.1.170). Catalysed by anhydro-N-acetylmuramic acid kinase: anmK (DAQ1742_02721).
* Prephenate <=> L-Arogenate. Oxaloacetate + L-Arogenate <=> L-Aspartate + Prephenate (R01731, EC 2.6.1.57). Catalysed by aromatic-amino-acid transaminase: tyrB.
* alpha-D-Glucose 6-phosphate <=> D-Glucose 1-phosphate. D-Glucose 1-phosphate <=> alpha-D-Glucose 6-phosphate (R00959, EC 5.4.2.2). Catalysed by phosphoglucomutase: pgm.
* Pectin <=> Pectate. Pectin + n H2O <=> n Methanol + Pectate (R02362, EC 3.1.1.11). Catalysed by pectinesterase: pemA (DAQ1742_01074).
* L-Arogenate <=> L-Phenylalanine. L-Arogenate <=> L-Phenylalanine + H2O + CO2 (R00691, EC 4.2.1.51, 4.2.1.91). Catalysed by cyclohexadienyl dehydratase: pheC; chorismate mutase / prephenate dehydratase: pheA.
* N-Acetyl-D-glucosamine <=> N-Acetyl-D-glucosamine 6-phosphate. ATP + N-Acetyl-D-glucosamine <=> ADP + N-Acetyl-D-glucosamine 6-phosphate (R01201, EC 2.7.1.59). Catalysed by N-acetylglucosamine kinase: nagK (DAQ1742_02808).
* L-Ornithine <=> Putrescine. L-Ornithine <=> Putrescine + CO2 (R00670, EC 4.1.1.17). Catalysed by ornithine decarboxylase: speC (DAQ1742_03374).
* Nitrate <=> Nitrite. Nitrate + Hydroquinone <=> Nitrite + Quinone + H2O (R09497, EC 1.7.5.1). Catalysed by nitrate reductase / nitrite oxidoreductase, alpha subunit: narG; nitrate reductase / nitrite oxidoreductase, beta subunit: narH; nitrate reductase gamma subunit: narI.
* UDP-glucuronate <=> UDP-D-galacturonate (R01385, EC 5.1.3.6). Catalysed by UDP-glucuronate 4-epimerase: DAQ1742_02930.
* Hexadecanoic acid <=> Palmitoyl-CoA. ATP + Hexadecanoic acid + CoA <=> AMP + Palmitoyl-CoA + Diphosphate (R01280, EC 6.2.1.3). Catalysed by long-chain-fatty-acid---CoA ligase: DAQ1742_02437, DAQ1742_02886, DAQ1742_03833, DAQ1742_04390, DAQ1742_04403.
* Ubiquinone + NADH + H+ => Ubiquinol + NAD+. Ubiquinone + NADH + H+ + 4 H+ <=> Ubiquinol + NAD+ + 4 H+ (R11945, EC 7.1.1.2). Catalysed by NADH-quinone oxidoreductase subunit A: nuoA (DAQ1742_01354); NADH-quinone oxidoreductase subunit B: nuoB (DAQ1742_01355); NADH-quinone oxidoreductase subunit E: nuoE (DAQ1742_01357); NADH-quinone oxidoreductase subunit F: nuoF (DAQ1742_01358); NADH-quinone oxidoreductase subunit G: nuoG (DAQ1742_01359); NADH-quinone oxidoreductase subunit H: nuoH (DAQ1742_01360); NADH-quinone oxidoreductase subunit I: nuoI (DAQ1742_01361); NADH-quinone oxidoreductase subunit J: nuoJ (DAQ1742_01362); NADH-quinone oxidoreductase subunit K: nuoK (DAQ1742_01363); NADH-quinone oxidoreductase subunit L: nuoL (DAQ1742_01364); NADH-quinone oxidoreductase subunit M: nuoM (DAQ1742_01365); NADH-quinone oxidoreductase subunit N: nuoN (DAQ1742_01366); NADH-quinone oxidoreductase subunit C/D: nuoC (DAQ1742_01356).
* D-Ribose 5-phosphate <=> 5-Phospho-alpha-D-ribose 1-diphosphate. ATP + D-Ribose 5-phosphate <=> AMP + 5-Phospho-alpha-D-ribose 1-diphosphate (R01049, EC 2.7.6.1). Catalysed by ribose-phosphate pyrophosphokinase: prsA (DAQ1742_02138).
* 2-Oxoadipate <=> Glutaryl-CoA. 2-Oxoadipate + CoA + NAD+ <=> Glutaryl-CoA + CO2 + NADH + H+ (R01933, EC 1.2.1.-). Catalysed by dihydrolipoyl dehydrogenase: lpd; 2-oxoglutarate dehydrogenase E2 component (dihydrolipoamide succinyltransferase): sucB.
* Malonyl-[acyl-carrier protein] + Hexadecanoyl-[acp] <=> 3-Oxostearoyl-[acp]. Hexadecanoyl-[acp] + Malonyl-[acyl-carrier protein] <=> 3-Oxostearoyl-[acp] + Acyl-carrier protein + CO2 (R07762, EC 2.3.1.179, 2.3.1.41). Catalysed by 3-oxoacyl-[acyl-carrier-protein] synthase I: fabB; 3-oxoacyl-[acyl-carrier-protein] synthase II: DAQ1742_01784, fabF.
* 3-Oxostearoyl-[acp] <=> (3R)-3-Hydroxyoctadecanoyl-[acyl-carrier protein]. 3-Oxostearoyl-[acp] + NADPH + H+ <=> (3R)-3-Hydroxyoctadecanoyl-[acyl-carrier protein] + NADP+ (R07763, EC 1.1.1.100). Catalysed by 3-oxoacyl-[acyl-carrier protein] reductase: DAQ1742_01804, DAQ1742_01806, DAQ1742_02421, fabG, DAQ1742_02889, DAQ1742_02890.
* (3R)-3-Hydroxyoctadecanoyl-[acyl-carrier protein] <=> (2E)-Octadecenoyl-[acp]. (3R)-3-Hydroxyoctadecanoyl-[acyl-carrier protein] <=> (2E)-Octadecenoyl-[acp] + H2O (R07764, EC 2.3.1.-, 4.2.1.-). Catalysed by 3-hydroxyacyl-[acyl-carrier-protein] dehydratase: fabZ.
* (2E)-Octadecenoyl-[acp] <=> Octadecanoyl-[acyl-carrier protein]. (2E)-Octadecenoyl-[acp] + NADH + H+ <=> Octadecanoyl-[acyl-carrier protein] + NAD+ (R07765, EC 1.3.1.9). Catalysed by enoyl-[acyl-carrier protein] reductase I: fabI.
* Octanoic acid <=> [Lipoyl-carrier protein E2]-N6-octanoyl-L-lysine. ATP + Octanoic acid + Lipoyl-carrier protein E2 <=> [Lipoyl-carrier protein E2]-N6-octanoyl-L-lysine + AMP + Diphosphate (R12429, EC 6.3.1.20). Catalysed by lipoate---protein ligase: lplA (DAQ1742_02800).
* Retinol <=> Retinal. Retinol + NAD+ <=> Retinal + NADH + H+ (R02124, EC 1.1.1.1). Catalysed by S-(hydroxymethyl)glutathione dehydrogenase / alcohol dehydrogenase: adhC (DAQ1742_02012).
* CoA <=> Acyl-carrier protein. CoA + Apo-[acyl-carrier protein] <=> Adenosine 3',5'-bisphosphate + Acyl-carrier protein (R01625, EC 2.7.8.7, 2.7.8.-). Catalysed by holo-[acyl-carrier protein] synthase: acpS (DAQ1742_01056); enterobactin synthetase component D / holo-[acyl-carrier protein] synthase: DAQ1742_00564; 4'-phosphopantetheinyl transferase: vfmJ (DAQ1742_04331).
* Acyl-carrier protein <=> Pantetheine 4'-phosphate. Acyl-carrier protein + H2O <=> Pantetheine 4'-phosphate + Apo-[acyl-carrier protein] (R01623, EC 3.1.4.14). Catalysed by acyl carrier protein phosphodiesterase: acpH (DAQ1742_03244).
* Pantetheine 4'-phosphate <=> Dephospho-CoA. Dephospho-CoA + H2O <=> Pantetheine 4'-phosphate + AMP (R03036, EC 3.6.1.9). Catalysed by nucleoside triphosphate diphosphatase: mazG (DAQ1742_03550).
* (S)-3-Hydroxybutanoyl-CoA <=> (R)-3-Hydroxybutanoyl-CoA (R03276, EC 5.1.2.3). Catalysed by 3-hydroxyacyl-CoA dehydrogenase / enoyl-CoA hydratase / 3-hydroxybutyryl-CoA epimerase: fadJ; 3-hydroxyacyl-CoA dehydrogenase / enoyl-CoA hydratase / 3-hydroxybutyryl-CoA epimerase / enoyl-CoA isomerase: fadB.
* 3-Oxopropanoate <=> beta-Alanine. beta-Alanine + 2-Oxoglutarate <=> 3-Oxopropanoate + L-Glutamate (R00908, EC 2.6.1.19, 2.6.1.55). Catalysed by 4-aminobutyrate aminotransferase: goaG; taurine---2-oxoglutarate transaminase: DAQ1742_04399.
* Propanoyl-CoA <=> Propanoyl phosphate. Propanoyl-CoA + Orthophosphate <=> Propanoyl phosphate + CoA (R00921, EC 2.3.1.8). Catalysed by phosphate acetyltransferase: pta.
* Propanoyl-CoA <=> 2-Methylacetoacetyl-CoA. Propanoyl-CoA + Acetyl-CoA <=> CoA + 2-Methylacetoacetyl-CoA (R00927, EC 2.3.1.16). Catalysed by acetyl-CoA acyltransferase: fadA, fadI.
* 2,5-Dichloro-4-oxohex-2-enedioate <=> 2,5-Dichloro-carboxymethylenebut-2-en-4-olide. 2,5-Dichloro-carboxymethylenebut-2-en-4-olide + H2O <=> 2,5-Dichloro-4-oxohex-2-enedioate (R06835, EC 3.1.1.45). Catalysed by carboxymethylenebutenolidase: ysgA (DAQ1742_00244).
* Fumarate <=> L-Aspartate. L-Aspartate <=> Fumarate + Ammonia (R00490, EC 4.3.1.1). Catalysed by aspartate ammonia-lyase: aspA (DAQ1742_00592).
* L-Glutamate <=> L-Glutamine. L-Glutamine + H2O <=> L-Glutamate + Ammonia (R00256, EC 6.3.5.5). Catalysed by carbamoyl-phosphate synthase large subunit: carB; carbamoyl-phosphate synthase small subunit: carA.
* L-Glutamate <=> D-Glutamate (R00260, EC 5.1.1.3). Catalysed by glutamate racemase: murI (DAQ1742_04279).
* 2-Oxoglutarate <=> L-Glutamate. 2 L-Glutamate + NADP+ <=> L-Glutamine + 2-Oxoglutarate + NADPH + H+ (R00114, EC 1.4.1.13). Catalysed by glutamate synthase (NADPH) large chain: gltB; glutamate synthase (NADPH) small chain: gltD.
* L-Glutamate <=> (S)-1-Pyrroline-5-carboxylate. (S)-1-Pyrroline-5-carboxylate + NAD+ + 2 H2O <=> L-Glutamate + NADH + H+ (R00707, EC 1.2.1.88). Catalysed by RHH-type transcriptional regulator, proline utilization regulon repressor / proline dehydrogenase / delta 1-pyrroline-5-carboxylate dehydrogenase: putA.
* 2-Hydroxy-3-oxopropanoate <=> 2-Dehydro-3-deoxy-D-glucarate. 2-Hydroxy-3-oxopropanoate + Pyruvate <=> 2-Dehydro-3-deoxy-D-glucarate (R03277, EC 4.1.2.20). Catalysed by 2-dehydro-3-deoxyglucarate aldolase: garL (DAQ1742_03556).
* Glyoxylate <=> Glycolate. Glycolate + NADP+ <=> Glyoxylate + NADPH + H+ (R00465, EC 1.1.1.79). Catalysed by glyoxylate/hydroxypyruvate/2-ketogluconate reductase: tkrA.
* (4R)-4-Hydroxy-2-oxoglutarate <=> L-erythro-4-Hydroxyglutamate. L-erythro-4-Hydroxyglutamate + 2-Oxoglutarate <=> (4R)-4-Hydroxy-2-oxoglutarate + L-Glutamate (R05052, EC 2.6.1.1). Catalysed by aspartate aminotransferase: aspC.
* L-erythro-4-Hydroxyglutamate <=> L-1-Pyrroline-3-hydroxy-5-carboxylate. L-1-Pyrroline-3-hydroxy-5-carboxylate + NAD+ + 2 H2O <=> L-erythro-4-Hydroxyglutamate + NADH + H+ (R04444, EC 1.2.1.88). Catalysed by RHH-type transcriptional regulator, proline utilization regulon repressor / proline dehydrogenase / delta 1-pyrroline-5-carboxylate dehydrogenase: putA.
* L-erythro-4-Hydroxyglutamate <=> L-1-Pyrroline-3-hydroxy-5-carboxylate. L-1-Pyrroline-3-hydroxy-5-carboxylate + NADP+ + 2 H2O <=> L-erythro-4-Hydroxyglutamate + NADPH + H+ (R04445, EC 1.2.1.88). Catalysed by RHH-type transcriptional regulator, proline utilization regulon repressor / proline dehydrogenase / delta 1-pyrroline-5-carboxylate dehydrogenase: putA.
* L-erythro-4-Hydroxyglutamate <=> L-4-Hydroxyglutamate semialdehyde. L-erythro-4-Hydroxyglutamate + NADH + H+ <=> L-4-Hydroxyglutamate semialdehyde + NAD+ + H2O (R05051, EC 1.2.1.88). Catalysed by RHH-type transcriptional regulator, proline utilization regulon repressor / proline dehydrogenase / delta 1-pyrroline-5-carboxylate dehydrogenase: putA.
* (4R)-4-Hydroxy-2-oxoglutarate <=> L-erythro-4-Hydroxyglutamate. D-Aspartate + (4R)-4-Hydroxy-2-oxoglutarate <=> Oxaloacetate + L-erythro-4-Hydroxyglutamate (R05053, EC 2.6.1.21). Catalysed by D-alanine transaminase: dat (DAQ1742_01234), DAQ1742_01746.
* Pyridoxine <=> Pyridoxine phosphate. ATP + Pyridoxine <=> ADP + Pyridoxine phosphate (R01909, EC 2.7.1.35). Catalysed by pyridoxine kinase: pdxY (DAQ1742_02717).
* Glycine <=> L-2-Amino-3-oxobutanoic acid. Acetyl-CoA + Glycine <=> CoA + L-2-Amino-3-oxobutanoic acid (R00371, EC 2.3.1.29). Catalysed by glycine C-acetyltransferase: kbl (DAQ1742_00233), DAQ1742_03418.
* L-Threonine <=> L-2-Amino-3-oxobutanoic acid. L-Threonine + NAD+ <=> L-2-Amino-3-oxobutanoic acid + NADH + H+ (R01465, EC 1.1.1.103). Catalysed by threonine 3-dehydrogenase: tdh (DAQ1742_00234).
* Ammonia <=> Hydroxylamine. Ammonia + NAD+ + H2O <=> Hydroxylamine + NADH + H+ (R00143, EC 1.7.99.1). Catalysed by hydroxylamine reductase: hcp (DAQ1742_02054).
* Carbamoyl phosphate + Oxamate <=> Oxalureate. Carbamoyl phosphate + Oxamate <=> Orthophosphate + Oxalureate (R02937, EC 2.1.3.5). Catalysed by oxamate carbamoyltransferase: atzE (DAQ1742_03480).
* L-Aspartate <=> D-Aspartate (R00491, EC 5.1.1.13). Catalysed by aspartate racemase: DAQ1742_01469.
* Acetate <=> Acetyl adenylate. ATP + Acetate <=> Diphosphate + Acetyl adenylate (R00316, EC 6.2.1.1). Catalysed by acetyl-CoA synthetase: acs.
* Acetyl adenylate <=> Acetyl-CoA. Acetyl adenylate + CoA <=> AMP + Acetyl-CoA (R00236, EC 6.2.1.1). Catalysed by acetyl-CoA synthetase: acs.
* Acetaldehyde <=> Acetate. Acetaldehyde + NADP+ + H2O <=> Acetate + NADPH + H+ (R00711, EC 1.2.1.-). Catalysed by aldehyde dehydrogenase: aldB (DAQ1742_04353).
* Acetyl phosphate <=> Acetate. Acetyl phosphate + H2O <=> Acetate + Orthophosphate (R00317, EC 3.6.1.7). Catalysed by acylphosphatase: yccX (DAQ1742_01145).
* Pyruvate <=> Acetyl-CoA. Acetyl-CoA + Formate <=> CoA + Pyruvate (R00212, EC 2.3.1.54). Catalysed by formate C-acetyltransferase: pflB (DAQ1742_02078).
* Pyruvate <=> (R)-Lactate. (R)-Lactate + NAD+ <=> Pyruvate + NADH + H+ (R00704, EC 1.1.1.28). Catalysed by D-lactate dehydrogenase: ldhA (DAQ1742_02603).
* Pyruvate <=> L-Cysteine. L-Cysteine + H2O <=> Hydrogen sulfide + Pyruvate + Ammonia (R00782, EC 4.4.1.1, 4.4.1.13). Catalysed by cystathionine gamma-lyase: DAQ1742_02410; cysteine-S-conjugate beta-lyase: metC.
* L-Cystine <=> Thiocysteine. L-Cystine + H2O <=> Pyruvate + Ammonia + Thiocysteine (R02408, EC 4.4.1.1, 4.4.1.13). Catalysed by cystathionine gamma-lyase: DAQ1742_02410; cysteine-S-conjugate beta-lyase: metC.
* L-Cysteate <=> 3-Sulfopyruvate. L-Cysteate + 2-Oxoglutarate <=> 3-Sulfopyruvate + L-Glutamate (R02433, EC 2.6.1.1). Catalysed by aspartate aminotransferase: aspC.
* Pyruvate <=> D-Alanine. D-Alanine + 2-Oxoglutarate <=> Pyruvate + D-Glutamate (R01148, EC 2.6.1.21). Catalysed by D-alanine transaminase: dat, DAQ1742_01746.
* D-Alanine <=> D-Alanyl-D-alanine. ATP + 2 D-Alanine <=> ADP + Orthophosphate + D-Alanyl-D-alanine (R01150, EC 6.3.2.4). Catalysed by D-alanine-D-alanine ligase: ddlA (DAQ1742_00795).
* D-Alanine <=> O-D-Alanyl-poly(ribitol phosphate). ATP + D-Alanine + Poly(ribitol phosphate) <=> AMP + Diphosphate + O-D-Alanyl-poly(ribitol phosphate) (R02718, EC 6.1.1.13). Catalysed by D-alanine--poly(phosphoribitol) ligase subunit 1: dltA (DAQ1742_03281), vfmO (DAQ1742_04320), vfmP (DAQ1742_04321); D-alanine--poly(phosphoribitol) ligase subunit 2: dltC (DAQ1742_03280).
* Pyruvate <=> D-Alanine. D-Amino acid + Pyruvate <=> 2-Oxo acid + D-Alanine (R01344, EC 2.6.1.21). Catalysed by D-alanine transaminase: dat, DAQ1742_01746.
* Pyruvate <=> Mercaptopyruvate. Mercaptopyruvate + Thioredoxin <=> Hydrogen sulfide + Pyruvate + Thioredoxin disulfide (R03105, EC 2.8.1.2). Catalysed by thiosulfate/3-mercaptopyruvate sulfurtransferase: sseA (DAQ1742_01101).
* 3-Sulfinylpyruvate <=> 3-Sulfino-L-alanine. 3-Sulfino-L-alanine + 2-Oxoglutarate <=> 3-Sulfinylpyruvate + L-Glutamate (R02619, EC 2.6.1.1). Catalysed by aspartate aminotransferase: aspC.
* L-Cysteine + [Enzyme]-cysteine <=> [Enzyme]-S-sulfanylcysteine. [Enzyme]-cysteine + L-Cysteine <=> [Enzyme]-S-sulfanylcysteine + L-Alanine (R07460, EC 2.8.1.7). Catalysed by cysteine desulfurase: iscS (DAQ1742_01091).
* Taurine <=> Sulfoacetaldehyde. Taurine + 2-Oxoglutarate <=> Sulfoacetaldehyde + L-Glutamate (R01684, EC 2.6.1.55). Catalysed by taurine---2-oxoglutarate transaminase: DAQ1742_04399.
* Sulfoacetaldehyde <=> 2-Hydroxyethanesulfonate. Sulfoacetaldehyde + NADPH + H+ <=> 2-Hydroxyethanesulfonate + NADP+ (R02600, EC 1.1.1.313). Catalysed by sulfoacetaldehyde reductase: DAQ1742_04400.
* Mercaptopyruvate <=> L-Cysteine. L-Cysteine + 2-Oxoglutarate <=> Mercaptopyruvate + Glutamate (R00896, EC 2.6.1.1). Catalysed by aspartate aminotransferase: aspC.
* Methylglyoxal <=> Hydroxyacetone. Methylglyoxal + NADPH + H+ <=> Hydroxyacetone + NADP+ (R02528, EC 1.1.1.-). Catalysed by NADP-dependent alcohol dehydrogenase: yqhD (DAQ1742_00431).
* Phosphoenolpyruvate <=> Pyruvate. Nucleoside triphosphate + Pyruvate <=> NDP + Phosphoenolpyruvate (R02320, EC 2.7.1.40). Catalysed by pyruvate kinase: pykA, pykF.
* Oxaloacetate <=> L-Aspartate. L-Aspartate + H2O + Oxygen <=> Oxaloacetate + Ammonia + Hydrogen peroxide (R00357, EC 1.4.3.16). Catalysed by L-aspartate oxidase: nadB.
* 2-Oxoglutarate <=> Succinyl-CoA. 2-Oxoglutarate + CoA + NAD+ <=> Succinyl-CoA + CO2 + NADH + H+ (R08549, EC 1.2.1.105). Catalysed by 2-oxoglutarate dehydrogenase E1 component: sucA; dihydrolipoyl dehydrogenase: lpd; 2-oxoglutarate dehydrogenase E2 component (dihydrolipoamide succinyltransferase): sucB.
* Long-chain acyl-[acyl-carrier protein] <=> 5'-Methylthioadenosine. Acyl-[acyl-carrier protein] + S-Adenosyl-L-methionine <=> Acyl-carrier protein + 5'-Methylthioadenosine + N-Acyl-L-homoserine lactone (R08940, EC 2.3.1.184). Catalysed by acyl homoserine lactone synthase: DAQ1742_04313.

Name of this pathway: Metabolic pathways - Dickeya aquatica
KEGG pathway daq01100
